A KEGG organism pathway
Organism: Actinomadura madurae (Prokaryotes > Bacteria > Actinomycetota > Actinomadura)
The steps and any description are KEGG's general ones. This genome's genes are matched to them by orthology.

Reaction sequence 1:
1. D-Fructose 6-phosphate => D-Glucosamine 6-phosphate. L-Glutamine + D-Fructose 6-phosphate <=> L-Glutamate + D-Glucosamine 6-phosphate (R00768, EC 2.6.1.16). Catalysed by glutamine---fructose-6-phosphate transaminase (isomerizing): LUW76_17915, glmS (LUW76_31630).
2. D-Glucosamine 6-phosphate => alpha-D-Glucosamine 1-phosphate. alpha-D-Glucosamine 1-phosphate <=> D-Glucosamine 6-phosphate (R02060, EC 5.4.2.10). Catalysed by phosphoglucosamine mutase: glmM (LUW76_31560).
3. alpha-D-Glucosamine 1-phosphate => N-Acetyl-alpha-D-glucosamine 1-phosphate. Acetyl-CoA + alpha-D-Glucosamine 1-phosphate <=> CoA + N-Acetyl-alpha-D-glucosamine 1-phosphate (R05332, EC 2.3.1.157). Catalysed by bifunctional UDP-N-acetylglucosamine pyrophosphorylase / glucosamine-1-phosphate N-acetyltransferase: glmU (LUW76_16850).
4. N-Acetyl-alpha-D-glucosamine 1-phosphate => UDP-N-acetyl-alpha-D-glucosamine. UTP + N-Acetyl-alpha-D-glucosamine 1-phosphate <=> Diphosphate + UDP-N-acetyl-alpha-D-glucosamine (R00416, EC 2.7.7.23). Catalysed by bifunctional UDP-N-acetylglucosamine pyrophosphorylase / glucosamine-1-phosphate N-acetyltransferase: glmU; UDP-N-acetylglucosamine pyrophosphorylase: LUW76_29315.
5. UDP-N-acetyl-alpha-D-glucosamine => UDP-N-acetyl-3-(1-carboxyvinyl)-D-glucosamine. Phosphoenolpyruvate + UDP-N-acetyl-alpha-D-glucosamine <=> UDP-N-acetyl-3-(1-carboxyvinyl)-D-glucosamine + Orthophosphate (R00660, EC 2.5.1.7). Catalysed by UDP-N-acetylglucosamine 1-carboxyvinyltransferase: murA (LUW76_24785), murA (LUW76_47635).
6. UDP-N-acetyl-3-(1-carboxyvinyl)-D-glucosamine => UDP-N-acetylmuramate. UDP-N-acetylmuramate + NAD+ <=> UDP-N-acetyl-3-(1-carboxyvinyl)-D-glucosamine + NADH + H+ (R03191, EC 1.3.1.98). Catalysed by UDP-N-acetylmuramate dehydrogenase: LUW76_31110. Alternatively: UDP-N-acetylmuramate + NADP+ <=> UDP-N-acetyl-3-(1-carboxyvinyl)-D-glucosamine + NADPH + H+ (R03192, EC 1.3.1.98). Catalysed by UDP-N-acetylmuramate dehydrogenase: LUW76_31110.

Reaction sequence 2:
1. D-Fructose 6-phosphate <=> D-Mannose 6-phosphate. D-Mannose 6-phosphate <=> D-Fructose 6-phosphate (R00772, EC 5.3.1.8). Catalysed by mannose-6-phosphate isomerase: manA (LUW76_10885).
2. D-Mannose 6-phosphate <=> D-Mannose 1-phosphate (R01818, EC 5.4.2.8). Catalysed by phosphomannomutase: LUW76_18090; mannose-1-phosphate guanylyltransferase / phosphomannomutase: LUW76_01830.
3. D-Mannose 1-phosphate => GDP-mannose. GTP + D-Mannose 1-phosphate <=> Diphosphate + GDP-mannose (R00885, EC 2.7.7.13). Catalysed by mannose-1-phosphate guanylyltransferase: LUW76_18190; mannose-1-phosphate guanylyltransferase / phosphomannomutase: LUW76_01830.

Reaction sequence 3:
1. alpha-D-Galactose => alpha-D-Galactose 1-phosphate. ATP + alpha-D-Galactose <=> ADP + alpha-D-Galactose 1-phosphate (R01092, EC 2.7.1.6). Catalysed by galactokinase: galK (LUW76_10035), galK (LUW76_18935).
2. alpha-D-Galactose 1-phosphate => UDP-alpha-D-galactose. UDP-glucose + alpha-D-Galactose 1-phosphate <=> D-Glucose 1-phosphate + UDP-alpha-D-galactose (R00955, EC 2.7.7.12). Catalysed by UDPglucose--hexose-1-phosphate uridylyltransferase: galT (LUW76_10000), galT (LUW76_14085), galT (LUW76_35855).

Reaction sequence 4:
1. UDP-glucose <=> UDP-alpha-D-galactose (R00291, EC 5.1.3.2). Catalysed by UDP-glucose 4-epimerase: LUW76_09005, galE (LUW76_17290), galE (LUW76_18930), LUW76_30305, LUW76_37405.
2. UDP-alpha-D-galactose <=> UDP-alpha-D-galactofuranose (R00505, EC 5.4.99.9). Catalysed by UDP-galactopyranose mutase: glf (LUW76_19385).

Reaction sequence 5 (genes listed for only part of it):
1. Sedoheptulose 7-phosphate <=> D-glycero-beta-D-manno-Heptose 7-phosphate (R05645, EC 5.3.1.28). Catalysed by D-sedoheptulose 7-phosphate isomerase: LUW76_01535, LUW76_34195, LUW76_34205.
2. D-glycero-beta-D-manno-Heptose 7-phosphate => D-glycero-beta-D-manno-Heptose 1,7-bisphosphate. ATP + D-glycero-beta-D-manno-Heptose 7-phosphate <=> ADP + D-glycero-beta-D-manno-Heptose 1,7-bisphosphate (R05646, EC 2.7.1.167). Catalysed by D-beta-D-heptose 7-phosphate kinase / D-beta-D-heptose 1-phosphate adenosyltransferase: rfaE2 (LUW76_01530).
3. D-glycero-beta-D-manno-Heptose 1,7-bisphosphate => D-glycero-beta-D-manno-Heptose 1-phosphate. Reaction R05647. No gene is listed for this step.
4. D-glycero-beta-D-manno-Heptose 1-phosphate => ADP-D-glycero-beta-D-manno-heptose. ATP + D-glycero-beta-D-manno-Heptose 1-phosphate <=> Diphosphate + ADP-D-glycero-beta-D-manno-heptose (R05644, EC 2.7.7.70). Catalysed by D-beta-D-heptose 7-phosphate kinase / D-beta-D-heptose 1-phosphate adenosyltransferase: rfaE2.
5. ADP-D-glycero-beta-D-manno-heptose => ADP-L-glycero-beta-D-manno-heptose. Reaction R05176. No gene is listed for this step.

Reaction sequence 6 (genes listed for only part of it):
1. alpha-D-Glucose => alpha-D-Glucose 6-phosphate. ATP + alpha-D-Glucose <=> ADP + alpha-D-Glucose 6-phosphate (R01786, EC 2.7.1.2). Catalysed by glucokinase: glk (LUW76_10475); glucokinase: LUW76_06605, LUW76_16590, LUW76_41775. Alternatively: Polyphosphate + alpha-D-Glucose <=> Polyphosphate + alpha-D-Glucose 6-phosphate (R02189, EC 2.7.1.63). Catalysed by polyphosphate glucokinase: LUW76_06490.
2. alpha-D-Glucose 6-phosphate => D-Glucose 1-phosphate. Reaction R00959. No gene is listed for this step.
3. D-Glucose 1-phosphate => UDP-glucose. UTP + D-Glucose 1-phosphate <=> Diphosphate + UDP-glucose (R00289, EC 2.7.7.9). Catalysed by UTP--glucose-1-phosphate uridylyltransferase: galU (LUW76_33955).

Reaction sequence 7 (genes listed for only part of it):
1. dTDP-4-oxo-6-deoxy-D-glucose => dTDP-3,4-dioxo-2,6-dideoxy-D-glucose. dTDP-4-oxo-6-deoxy-D-glucose <=> dTDP-3,4-dioxo-2,6-dideoxy-D-glucose + H2O (R05518, EC 4.2.1.159). Catalysed by dTDP-4-dehydro-6-deoxy-alpha-D-glucopyranose 2,3-dehydratase: LUW76_46780.
2. dTDP-3,4-dioxo-2,6-dideoxy-D-glucose => dTDP-4-oxo-2,6-dideoxy-D-glucose. dTDP-3,4-dioxo-2,6-dideoxy-D-glucose + NADPH + H+ <=> dTDP-4-oxo-2,6-dideoxy-D-glucose + NADP+ (R05526, EC 1.1.1.384). Catalysed by dTDP-3,4-didehydro-2,6-dideoxy-alpha-D-glucose 3-reductase: LUW76_46775.
3. dTDP-4-oxo-2,6-dideoxy-D-glucose => dTDP-4-oxo-2,3,6-trideoxy-D-glucose. dTDP-4-oxo-2,6-dideoxy-D-glucose + Reduced ferredoxin + H+ <=> dTDP-4-oxo-2,3,6-trideoxy-D-glucose + H2O + Oxidized ferredoxin (R08930, EC 4.2.1.164). Catalysed by dTDP-4-dehydro-2,6-dideoxy-D-glucose 3-dehydratase: rfbH (LUW76_46785).
4. dTDP-4-oxo-2,3,6-trideoxy-D-glucose => dTDP-4-amino-2,3,4,6-tetradeoxy-D-glucose. Reaction R08931. No gene is listed for this step.
5. dTDP-4-amino-2,3,4,6-tetradeoxy-D-glucose => dTDP-D-forosamine. Reaction R08932. No gene is listed for this step.

Reaction sequence 8 (genes listed for only part of it):
1. D-Glucose 1-phosphate => dTDP-glucose. dTTP + D-Glucose 1-phosphate <=> Diphosphate + dTDP-glucose (R02328, EC 2.7.7.24). Catalysed by glucose-1-phosphate thymidylyltransferase: rfbA (LUW76_46765).
2. dTDP-glucose => dTDP-4-oxo-6-deoxy-D-glucose. dTDP-glucose <=> dTDP-4-oxo-6-deoxy-D-glucose + H2O (R06513, EC 4.2.1.46). Catalysed by dTDP-glucose 4,6-dehydratase: LUW76_01515, rfbB (LUW76_46770).
3. dTDP-4-oxo-6-deoxy-D-glucose => dTDP-4-dehydro-beta-L-rhamnose. Reaction R06514. No gene is listed for this step.
4. dTDP-4-dehydro-beta-L-rhamnose => dTDP-L-rhamnose. Reaction R02777. No gene is listed for this step.

Further reactions:
* dTDP-3,4-dioxo-2,6-dideoxy-D-glucose => dTDP-4-oxo-2,6-dideoxy-D-allose. dTDP-3,4-dioxo-2,6-dideoxy-D-glucose + NADPH + H+ <=> dTDP-4-oxo-2,6-dideoxy-D-allose + NADP+ (R11051, EC 1.1.1.-). Catalysed by NDP-hexose C3-ketoreductase / dTDP-4-oxo-2-deoxy-alpha-D-pentos-2-ene 2,3-reductase: LUW76_46725.
* UDP-N-acetyl-alpha-D-glucosamine => UDP-N-acetyl-2-amino-2-deoxy-D-glucuronate. UDP-N-acetyl-alpha-D-glucosamine + 2 NAD+ + H2O <=> UDP-N-acetyl-2-amino-2-deoxy-D-glucuronate + 2 NADH + 2 H+ (R00421, EC 1.1.1.136). Catalysed by UDP-N-acetyl-D-glucosamine dehydrogenase: LUW76_18305.
* UDP-2-acetamido-3-amino-2,3-dideoxy-alpha-D-glucuronate => UDP-2,3-diacetamido-2,3-dideoxy-alpha-D-glucuronate. Acetyl-CoA + UDP-2-acetamido-3-amino-2,3-dideoxy-alpha-D-glucuronate <=> CoA + UDP-2,3-diacetamido-2,3-dideoxy-alpha-D-glucuronate (R10100, EC 2.3.1.201). Catalysed by UDP-2-acetamido-3-amino-2,3-dideoxy-glucuronate N-acetyltransferase: LUW76_21660.
* GDP-mannose => GDP-4-dehydro-6-deoxy-D-mannose. GDP-mannose <=> GDP-4-dehydro-6-deoxy-D-mannose + H2O (R00888, EC 4.2.1.47). Catalysed by GDPmannose 4,6-dehydratase: LUW76_00140, LUW76_46740.
* Sedoheptulose 7-phosphate <=> D-glycero-alpha-D-manno-Heptose 7-phosphate (R09769, EC 5.3.1.28). Catalysed by D-sedoheptulose 7-phosphate isomerase: LUW76_01535, LUW76_34195, LUW76_34205.
* UDP-glucose => UDP-glucuronate. UDP-glucose + H2O + 2 NAD+ <=> UDP-glucuronate + 2 NADH + 2 H+ (R00286, EC 1.1.1.22). Catalysed by UDPglucose 6-dehydrogenase: LUW76_18410, LUW76_23580.
* UDP-N-acetyl-alpha-D-glucosamine <=> UDP-N-acetyl-D-mannosamine (R00420, EC 5.1.3.14). Catalysed by UDP-N-acetylglucosamine 2-epimerase (non-hydrolysing): wecB (LUW76_18295).
* dTDP-6-deoxy-beta-L-talose <=> dTDP-L-rhamnose (R10279, EC 5.1.3.25). Catalysed by dTDP-L-rhamnose 4-epimerase: LUW76_02665.
* alpha-D-Glucose 6-phosphate <=> D-Fructose 6-phosphate (R13199, EC 5.3.1.9). Catalysed by glucose-6-phosphate isomerase: pgi (LUW76_01720), LUW76_04235, LUW76_04240, LUW76_04245.
* UDP-L-arabinose <=> UDP-L-arabinofuranose (R09009, EC 5.4.99.9). Catalysed by UDP-galactopyranose mutase: glf.

This pathway is Biosynthesis of nucleotide sugars - Actinomadura madurae.
KEGG pathway amaz01250
Class: Pathway map

Modules complete in this genome:
* UDP-Gal biosynthesis, Gal => UDP-Gal (M00554)
* UDP-GlcNAc biosynthesis, prokaryotes, Fru-6P => UDP-GlcNAc (M00909)
* UDP-MurNAc biosynthesis, Fru-6P => UDP-MurNAc (M00995)
* UDP-Galf biosynthesis, UDP-Glc => UDP-Galf (M01004)
* GDP-Man biosynthesis, Fru-6P => GDP-Man (M01000)
